Path2Models BMID000000140909: Naphthalene degradation
Organism: Pseudomonas aeruginosa (strain ATCC 15692 / PAO1 / 1C / PRS 101 / LMG 12228)
2 reactions and 2 genes.
The model assigns no subsystems; reactions are grouped by the KEGG pathway of their KEGG reaction, so a group may be only a fragment of its pathway. Arrows are two-way because the pipeline did not curate directions.

1. 1-hydroxymethylnaphthalene:NAD+ oxidoreductase, EC 1.1.1.1
   H(+) + NADH(2-) + 1-naphthaldehyde ⇌ (1-naphthyl)methanol + NAD(+)  (intracellular)
   Genes: adhC or adhA

2. (2-naphthyl)methanol:NAD+ oxidoreductase, EC 1.1.1.1, 1.1.1.90
   H(+) + NADH(2-) + 2-naphthaldehyde ⇌ (2-naphthyl)methanol + NAD(+)  (intracellular)
   Genes: adhC or adhA

Genes: adhC, adhA